Sulfur metabolism in Acinetobacter baumannii OIFC032
Subsystem of AGORA2 Acinetobacter baumannii OIFC032, a genome-scale metabolic model of Acinetobacter baumannii OIFC032, version 2.01. It holds 8 reactions and 11 genes.

1. Adenosine phosphosulfate reductase (Menaquinol), EC 1.8.4.8
   Menaquinol 8 + Phosphoadenosine phosphosulfate -> 2 H+ + Menaquinone 8 + adenosine 3,5-bismonophosphate(4-) + Sulfite  (cytosol)
   Genes: 903890.3.1690_12.peg

2. AMP,sulfite:(FAD) oxidoreductase, EC 1.8.99.2
   AMP + FAD + 2 H+ + Sulfite <-> 5-adenylyl sulfate(2-) + FADH2  (cytosol)
   Genes: ACIN5032_RS12995 and ACIN5032_RS13000
   MetaNetX MNXR85785

3. sulfite reductase (NADPH2), EC 1.8.1.2
   5 H+ + 3 NADPH + Sulfite -> 3 H2O + Hydrogen sulfide + 3 NADP+  (cytosol)
   Genes: 903890.3.1763_14.peg

4. Sulfate adenyltransferase, EC 2.7.7.4
   ATP + GTP + H2O + sulfate -> 5-adenylyl sulfate(2-) + GDP + phosphate + Diphosphate  (cytosol)
   Genes: ACIN5032_RS09080 and ACIN5032_RS09075
   MetaNetX MNXR69878

5. Taurine dioxygenase, EC 1.14.11.17
   2-Oxoglutarate + O2 + Taurine -> Aminoacetaldehyde + CO2 + H+ + Sulfite + Succinate  (cytosol)
   Genes: ACIN5032_RS11710
   MetaNetX MNXR69939

6. FMN-dependent monooxygenase taurine
   Reduced FMN + O2 + Taurine -> Aminoacetaldehyde + FMN + H2O + H+ + Sulfite  (cytosol)
   Genes: ACIN5032_RS21805
   MetaNetX MNXR82821

7. AMP,sulfite:thioredoxin-disulfide oxidoreductase(adenosine-5-phosphosulfate-forming), EC 1.8.4.10
   H2O + Phosphoadenosine phosphosulfate + Reduced thioredoxin -> AMP + 2 H+ + phosphate + Sulfite + Oxidized thioredoxin  (cytosol)
   Genes: ACIN5032_RS18275 and ACIN5032_RS18275
   MetaNetX MNXR81713

8. Thioredoxin reductase (EC 1.8.1.9)
   H+ + NADPH + Oxidized thioredoxin <-> NADP+ + Reduced thioredoxin  (cytosol)
   Genes: ACIN5032_RS07225 or ACIN5032_RS08475
   MetaNetX MNXR84310

Genes: ACIN5032_RS12995, ACIN5032_RS13000, 903890.3.1690_12.peg, ACIN5032_RS18275, ACIN5032_RS09080, ACIN5032_RS09075, 903890.3.1763_14.peg, ACIN5032_RS11710, ACIN5032_RS21805, ACIN5032_RS07225, ACIN5032_RS08475